# Cardiolipin Biosynthesis CL(18:1(11Z)/22:6(4Z,7Z,10Z,13Z,16Z,19Z)/22:6(4Z,7Z,10Z,13Z,16Z,19Z)/18:2(9Z,12Z)) (SMP0094356, PW095377)

Organism: Rattus norvegicus
Category: Metabolic

## Summary
Cardiolipin (CL) is an important component of the inner mitochondrial membrane where it constitutes about 20% of the total lipid composition. It is essential for the optimal function of numerous enzymes that are involved in mitochondrial energy metabolism (Wikipedia). Cardiolipin biosynthesis occurs mainly in the mitochondria, but there also exists an alternative synthesis route for CDP-diacylglycerol that takes place in the endoplasmic reticulum. This second route may supplement this pathway. All membrane-localized enzymes are coloured dark green in the image. First, dihydroxyacetone phosphate (or glycerone phosphate) from glycolysis is used by the cytosolic enzyme glycerol-3-phosphate dehydrogenase [NAD(+)] to synthesize sn-glycerol 3-phosphate. Second, the mitochondrial outer membrane enzyme glycerol-3-phosphate acyltransferase esterifies an acyl-group to the sn-1 position of sn-glycerol 3-phosphate to form 1-acyl-sn-glycerol 3-phosphate (lysophosphatidic acid or LPA). Third, the enzyme 1-acyl-sn-glycerol-3-phosphate acyltransferase converts LPA into phosphatidic acid (PA or 1,2-diacyl-sn-glycerol 3-phosphate) by esterifying an acyl-group to the sn-2 position of the glycerol backbone. PA is then transferred to the inner mitochondrial membrane to continue cardiolipin synthesis. Fourth, magnesium-dependent phosphatidate cytidylyltransferase catalyzes the conversion of PA into CDP-diacylglycerol. Fifth, CDP-diacylglycerol--glycerol-3-phosphate 3-phosphatidyltransferase synthesizes phosphatidylglycerophosphate (PGP). Sixth, phosphatidylglycerophosphatase and protein-tyrosine phosphatase dephosphorylates PGP to form phosphatidylglycerol (PG). Last, cardiolipin synthase catalyzes the synthesis of cardiolipin by transferring a phosphatidyl group from a second CDP-diacylglycerol to PG. It requires a divalent metal cation cofactor.

## Reactions
1. NADH + Dihydroxyacetone phosphate + Hydrogen Ion => NAD + Glycerol 3-phosphate; catalysed by Glycerol-3-phosphate dehydrogenase [NAD(+)], cytoplasmic (Gpd1l)
2. Glycerol 3-phosphate + cis-Vaccenoyl-CoA => Coenzyme A + LPA(18:1(11Z)/0:0); catalysed by Glycerol-3-phosphate acyltransferase 2, mitochondrial (Gpat2)
3. Docosahexaenoyl-CoA + LPA(18:1(11Z)/0:0) => Coenzyme A + PA(18:1(11Z)/22:6(4Z,7Z,10Z,13Z,16Z,19Z)); catalysed by 1-acylglycerol-3-phosphate O-acyltransferase 1
4. Transport: PA(18:1(11Z)/22:6(4Z,7Z,10Z,13Z,16Z,19Z)) [Mitochondrial Outer Membrane] => PA(18:1(11Z)/22:6(4Z,7Z,10Z,13Z,16Z,19Z)) [Mitochondrial Inner Membrane]
5. Cytidine triphosphate + PA(18:1(11Z)/22:6(4Z,7Z,10Z,13Z,16Z,19Z)) => CDP-DG(18:1(11Z)/22:6(4Z,7Z,10Z,13Z,16Z,19Z)) + Pyrophosphate; catalysed by Phosphatidate cytidylyltransferase (Cds2); EC 2.7.7.41
6. CDP-DG(18:1(11Z)/22:6(4Z,7Z,10Z,13Z,16Z,19Z)) + Glycerol 3-phosphate => Cytidine monophosphate + PGP(18:1(11Z)/22:6(4Z,7Z,10Z,13Z,16Z,19Z)); catalysed by CDP-diacylglycerol--glycerol-3-phosphate 3-phosphatidyltransferase (Pgs1); EC 2.7.8.5
7. Water + PGP(18:1(11Z)/22:6(4Z,7Z,10Z,13Z,16Z,19Z)) => Phosphate + PG(18:1(11Z)/22:6(4Z,7Z,10Z,13Z,16Z,19Z)); catalysed by Phosphatidylglycerophosphatase and protein-tyrosine phosphatase 1 (Ptpmt1)
8. CDP-DG(22:6(4Z,7Z,10Z,13Z,16Z,19Z)/18:2(9Z,12Z)) + PG(18:1(11Z)/22:6(4Z,7Z,10Z,13Z,16Z,19Z)) => Cytidine monophosphate + CL(18:1(11Z)/22:6(4Z,7Z,10Z,13Z,16Z,19Z)/22:6(4Z,7Z,10Z,13Z,16Z,19Z)/18:2(9Z,12Z)); catalysed by Cardiolipin synthase (CMP-forming) (Crls1)

## Linked pathways
Glycolysis via Dihydroxyacetone phosphate

## Proteins
Phosphatidate cytidylyltransferase (Cds2, G3V8W2); Phosphatidylglycerophosphatase and protein-tyrosine phosphatase 1 (Ptpmt1, G3V7B6); CDP-diacylglycerol--glycerol-3-phosphate 3-phosphatidyltransferase (Pgs1, D4A5W8); Cardiolipin synthase (CMP-forming) (Crls1, Q5U2V5); Glycerol-3-phosphate dehydrogenase [NAD(+)] (Gpd1l, D3ZAP9); Glycerol-3-phosphate acyltransferase 2, mitochondrial (Gpat2, D3ZI76); 1-acylglycerol-3-phosphate O-acyltransferase 1

## Metabolites
CDP-DG(18:1(11Z)/22:6(4Z,7Z,10Z,13Z,16Z,19Z)); CDP-DG(22:6(4Z,7Z,10Z,13Z,16Z,19Z)/18:2(9Z,12Z)); CL(18:1(11Z)/22:6(4Z,7Z,10Z,13Z,16Z,19Z)/22:6(4Z,7Z,10Z,13Z,16Z,19Z)/18:2(9Z,12Z)); Coenzyme A; Cytidine monophosphate; Cytidine triphosphate; Dihydroxyacetone phosphate; Docosahexaenoyl-CoA; Glycerol 3-phosphate; Hydrogen Ion; LPA(18:1(11Z)/0:0); NAD; NADH; PA(18:1(11Z)/22:6(4Z,7Z,10Z,13Z,16Z,19Z)); PG(18:1(11Z)/22:6(4Z,7Z,10Z,13Z,16Z,19Z)); PGP(18:1(11Z)/22:6(4Z,7Z,10Z,13Z,16Z,19Z)); Phosphate; Pyrophosphate; Water; cis-Vaccenoyl-CoA